Fructose and mannose metabolism in an organism or community that the file does not name
Subsystem of S58_minglc_871_04-11-2021 (andreas-wagner-uzh/community-assembly-2022), a genome-scale metabolic model of an organism or community that the file does not name. It holds 6 reactions.
The model file names no subsystems; reactions are grouped by the subsystem or pathway that their identifiers have in BiGG, VMH, KEGG or MetaCyc, so a group may be only a fragment of its pathway.

reaction | equation | compartment | EC | gene rule | PMID
R02730: D-Fructose-2,6-bisphosphate 6-phosphohydrolase | H2O + D-Fructose 2,6-bisphosphate -> Phosphate + beta-D-Fructose 2-phosphate | cytosol | - | - | -
R00875: D-Glucitol:NAD+ 2-oxidoreductase | NAD + sbt-D <-> NADH + H+ + fru | cytosol | - | - | -
R00878: alpha-D-Glucose aldose-ketose-isomerase | ALPHA-D-GLUCOSE <-> fru | cytosol | - | - | -
R01787: alpha-D-Glucose:NADP+ 1-oxidoreductase | NADP + sbt-D <-> NADPH + H+ + ALPHA-D-GLUCOSE | cytosol | - | - | -
R02167: D-Mannitol-1-phosphate phosphohydrolase | H2O + mnl1p <-> Phosphate + mnl | cytosol | - | - | -
R02568: D-Fructose 1-phosphate D-glyceraldehyde-3-phosphate-lyase | D-fructose-1-phosphate <-> Glycerone-phosphate + glyald | cytosol | - | - | -